One subsystem of akk_GCF_023516715.1 (Zhangjyfree/fast-mic-manuscript), a genome-scale metabolic model of an organism or community that the file does not name: 31 reactions and 11 genes.

reaction | equation | compartment | EC | gene rule | PMID
L-Glutamate:NAD+ oxidoreductase (deaminating) | H2O + NAD + L-Glutamate <=> H+ + NH3 + NADH + 2-Oxoglutarate | cytosol | 1.4.1.3 | NZ_JAMGSI010000001_1_721 | -
(S)-malate:NAD+ oxidoreductase | NAD + L-Malate <=> H+ + NADH + Oxaloacetate | cytosol | 1.1.1.37 | NZ_JAMGSI010000001_1_195 | -
acetyl-CoA:oxaloacetate C-acetyltransferase (thioester-hydrolysing) | H2O + Acetyl-CoA + Oxaloacetate => H+ + CoA + Citrate | cytosol | 2.3.3.3, 2.3.3.16, 2.3.3.1 | NZ_JAMGSI010000001_1_374 | -
citrate hydroxymutase | Citrate <=> Isocitrate | cytosol | 4.2.1.3 | NZ_JAMGSI010000002_1_382 | -
Isocitrate:NADP+ oxidoreductase (decarboxylating) | NADP + Isocitrate => CO2 + NADPH + 2-Oxoglutarate | cytosol | 1.1.1.42 | NZ_JAMGSI010000001_1_959 | -
Isocitrate:NADP+ oxidoreductase (decarboxylating) | NADP + Isocitrate <=> H+ + NADPH + Oxalosuccinate | cytosol | 1.1.1.42 | NZ_JAMGSI010000001_1_959 | -
oxalosuccinate carboxy-lyase (2-oxoglutarate-forming) | H+ + Oxalosuccinate => CO2 + 2-Oxoglutarate | cytosol | 1.1.1.42 | NZ_JAMGSI010000001_1_959 | -
Isocitrate:NADP+ oxidoreductase | NADP + D-threo-Isocitric acid <=> H+ + NADPH + Oxalosuccinate | cytosol | 1.1.1.42 | NZ_JAMGSI010000001_1_959 | -
Isocitrate:NADP+ oxidoreductase | NADP + D-erythro-Isocitric acid <=> H+ + NADPH + Oxalosuccinate | cytosol | 1.1.1.42 | NZ_JAMGSI010000001_1_959 | -
isocitrate hydro-lyase (cis-aconitate-forming) | Isocitrate <=> H2O + cis-Aconitate | cytosol | 4.2.1.3 | NZ_JAMGSI010000002_1_382 | -
citrate hydro-lyase (cis-aconitate-forming) | Citrate <=> H2O + cis-Aconitate | cytosol | 4.2.1.3 | NZ_JAMGSI010000002_1_382 | -
isocitrate hydro-lyase (cis-aconitate-forming) | D-threo-Isocitric acid <=> H2O + cis-Aconitate | cytosol | 4.2.1.3 | NZ_JAMGSI010000002_1_382 | -
isocitrate hydro-lyase (cis-aconitate-forming) | D-erythro-Isocitric acid <=> H2O + cis-Aconitate | cytosol | 4.2.1.3 | NZ_JAMGSI010000002_1_382 | -
citrate hydroxymutase | Citrate <=> D-threo-Isocitric acid | cytosol | 4.2.1.3 | NZ_JAMGSI010000002_1_382 | -
Isocitrate:NADP+ oxidoreductase (decarboxylating) | NADP + D-threo-Isocitric acid => CO2 + NADPH + 2-Oxoglutarate | cytosol | 1.1.1.42 | NZ_JAMGSI010000001_1_959 | -
citrate hydroxymutase | Citrate <=> D-erythro-Isocitric acid | cytosol | 4.2.1.3 | NZ_JAMGSI010000002_1_382 | -
Isocitrate:NADP+ oxidoreductase (decarboxylating) | NADP + D-erythro-Isocitric acid => CO2 + NADPH + 2-Oxoglutarate | cytosol | 1.1.1.42 | NZ_JAMGSI010000001_1_959 | -
(R)-Methylmalonyl-CoA CoA-carbonylmutase | L-methylmalonyl-CoA <=> Succinyl-CoA | cytosol | 5.4.99.2 | NZ_JAMGSI010000001_1_843 | -
Succinate:CoA ligase (ADP-forming) | ATP + CoA + Succinate <=> Phosphate + ADP + Succinyl-CoA | cytosol | 6.2.1.5 | NZ_JAMGSI010000001_1_550 and NZ_JAMGSI010000001_1_551 | -
(S)-malate hydro-lyase (fumarate-forming) | L-Malate <=> H2O + Fumarate | cytosol | 4.2.1.2 | NZ_JAMGSI010000001_1_1168 | -
fumarate reductase | Fumarate + Menaquinol 8 => Succinate + Menaquinone 8 | cytosol | 1.3.5.1 | NZ_JAMGSI010000002_1_191 | -
fumarate reductase complex (i.e. FRD, involved in anaerobic respiration, repressed in aerobic respiration) | Succinate + Ubiquinone-8 => Fumarate + Ubiquinol-8 | cytosol | 1.3.5.1 | NZ_JAMGSI010000002_1_191 | -
fumarate reductase | Fumarate + 2-Demethylmenaquinol 8 => Succinate + 2-Demethylmenaquinone 8 | cytosol | 1.3.5.1 | NZ_JAMGSI010000002_1_191 | -
Succinic dehydrogenase | Succinate + Ubiquinone-6 => Fumarate + Ubiquinol-6 | cytosol | 1.3.5.1 | NZ_JAMGSI010000002_1_191 | -
fumarate reductase | Fumarate + Menaquinol6 => Succinate + Menaquinone6 | cytosol | 1.3.5.1 | NZ_JAMGSI010000002_1_191 | -
succinate dehydrogenase (menaquinol 7:0 proton) | Fumarate [cytosol] + mql7 [extracellular space] <=> Succinate [cytosol] + Menaquinone 7 [extracellular space] | several | 1.3.5.1 | NZ_JAMGSI010000002_1_191 | -
succinate dehydrogenase (methylmenaquinol 7: 0proton) | Fumarate [cytosol] + methymenaquinol 7 [extracellular space] => Succinate [cytosol] + methylmenaquinone 7 [extracellular space] | several | 1.3.5.1 | NZ_JAMGSI010000002_1_191 | -
Propanoyl-CoA:carbon-dioxide ligase (ADP-forming) | ATP + H2CO3 + Propionyl-CoA => Phosphate + H+ + ADP + D-methylmalonyl-CoA | cytosol | 6.4.1.3 | NZ_JAMGSI010000001_1_13 | -
Methylmalonyl-CoA epimerase | L-methylmalonyl-CoA <=> D-methylmalonyl-CoA | cytosol | 5.1.99.1 | - | -
Itaconate:CoA ligase (ADP-forming) | H+ + ATP + CoA + Itaconate <=> Phosphate + ADP + Itaconyl-CoA | cytosol | 6.2.1.5 | NZ_JAMGSI010000001_1_550 and NZ_JAMGSI010000001_1_551 | -
butanoyl-CoA:carbon-dioxide ligase (ADP-forming) | 4 H+ + ATP + H2CO3 + Butyryl-CoA => Phosphate + ADP + Ethylmalonyl-CoA | cytosol | 6.4.1.3 | NZ_JAMGSI010000001_1_13 | -

Genes: NZ_JAMGSI010000001_1_721, NZ_JAMGSI010000001_1_959, NZ_JAMGSI010000001_1_195, NZ_JAMGSI010000001_1_374, NZ_JAMGSI010000001_1_550, NZ_JAMGSI010000001_1_551, NZ_JAMGSI010000001_1_843, NZ_JAMGSI010000001_1_1168, NZ_JAMGSI010000002_1_382, NZ_JAMGSI010000001_1_13, NZ_JAMGSI010000002_1_191

Subsystem: methylaspartate cycle